Organism: Homo sapiens
Category: Metabolite Pathway / Metabolic

Summary
A triglyceride (TG, triacylglycerol, TAG, or triacylglyceride) is an ester derived from glycerol and three fatty acids. Triglycerides are the main constituents of body fat in humans and other animals, as well as vegetable fat. They are also present in the blood to enable the bidirectional transference of adipose fat and blood glucose from the liver, and are a major component of human skin oils. (Wikipedia) De novo biosynthesis of triglycerides is also known as the phosphatidic acid pathway, and it is mainly associated with the liver and adipose tissue. All membrane-localized enzymes are coloured dark green in the image. First, dihydroxyacetone phosphate (or glycerone phosphate) from glycolysis is used by the cytosolic enzyme glycerol-3-phosphate dehydrogenase [NAD(+)] to synthesize sn-glycerol 3-phosphate. Second, the mitochondrial outer membrane enzyme glycerol-3-phosphate acyltransferase esterifies an acyl-group to the sn-1 position of sn-glycerol 3-phosphate to form 1-acyl-sn-glycerol 3-phosphate (lysophosphatidic acid or LPA). The next three steps are localized to the endoplasmic reticulum membrane. The enzyme 1-acyl-sn-glycerol-3-phosphate acyltransferase converts LPA into phosphatidic acid (1,2-diacyl-sn-glycerol 3-phosphate) by esterifying an acyl-group to the sn-2 position of the glycerol backbone. Next, magnesium-dependent phosphatidate phosphatase catalyzes the conversion of phosphatidic acid into diacylglycerol. Last, the enzyme diacylglycerol O-acyltransferase synthesizes triacylglycerol from diacylglycerol and a fatty acyl-CoA.

Proteins
Glycerol-3-phosphate acyltransferase 1, mitochondrial (GPAM, Q9HCL2); Glycerol-3-phosphate dehydrogenase [NAD(+)], cytoplasmic (GPD1, P21695); 1-acyl-sn-glycerol-3-phosphate acyltransferase alpha (AGPAT1, Q99943); Diacylglycerol O-acyltransferase 1 (DGAT1, O75907); Phosphatidate phosphatase LPIN1 (LPIN1, Q14693)

Metabolites
Arachidonyl-CoA; Coenzyme A; DG(20:0/18:4(6Z,9Z,12Z,15Z)/0:0); Dihydroxyacetone phosphate; Eicosanoyl-CoA; Glycerol 3-phosphate; Hydrogen Ion; LPA(20:0/0:0); NAD; NADH; PA(20:0/18:4(6Z,9Z,12Z,15Z)); Phosphate; Stearidonoyl-CoA; TG(20:0/18:4(6Z,9Z,12Z,15Z)/20:4(5Z,8Z,11Z,14Z)); Water

Reactions
1. NADH + Dihydroxyacetone phosphate + Hydrogen Ion => NAD + Glycerol 3-phosphate; catalyst: Glycerol-3-phosphate dehydrogenase [NAD(+)], cytoplasmic (GPD1)
2. Eicosanoyl-CoA + Glycerol 3-phosphate => Coenzyme A + LPA(20:0/0:0); catalyst: Glycerol-3-phosphate acyltransferase 1, mitochondrial (GPAM)
3. LPA(20:0/0:0) + Stearidonoyl-CoA => Coenzyme A + PA(20:0/18:4(6Z,9Z,12Z,15Z)); catalyst: 1-acyl-sn-glycerol-3-phosphate acyltransferase alpha (AGPAT1)
4. Water + PA(20:0/18:4(6Z,9Z,12Z,15Z)) => DG(20:0/18:4(6Z,9Z,12Z,15Z)/0:0) + Phosphate; catalyst: Phosphatidate phosphatase LPIN1 (LPIN1)
5. Arachidonyl-CoA + DG(20:0/18:4(6Z,9Z,12Z,15Z)/0:0) => Coenzyme A + TG(20:0/18:4(6Z,9Z,12Z,15Z)/20:4(5Z,8Z,11Z,14Z)); catalyst: Diacylglycerol O-acyltransferase 1 (DGAT1)

Linked pathways
Glycolysis via Dihydroxyacetone phosphate

References
PMID 18238778, PMID 21873652, PMID 16214399, PMID 8944226, PMID 24549054, PMID 7772607, PMID 14702039, PMID 17974005

Pathway: De Novo Triacylglycerol Biosynthesis TG(20:0/18:4(6Z,9Z,12Z,15Z)/20:4(5Z,8Z,11Z,14Z)) (SMP0019376, PW020251)